One subsystem of Mada106 (Talon-Jost/SynCom), a genome-scale metabolic model of an organism or community that the file does not name: 7 reactions and 11 genes.

reaction | equation | compartment | EC | gene rule | PMID
1,2-Ethanediol:NAD+ oxidoreductase | NAD + 1,2-Ethanediol ⇌ H+ + NADH + Glycolaldehyde | cytosol | 1.1.1.77 | gnl_DSMZ_unitig_0_quiver_consensus_2879521_2878382 | -
Propane-1,2-diol:NAD+ oxidoreductase | NAD + 1,2-Propanediol ⇌ H+ + NADH + L-Lactaldehyde | cytosol | 1.1.1.77 | gnl_DSMZ_unitig_0_quiver_consensus_2879521_2878382 | -
(S)-Propane-1,2-diol:NAD+ oxidoreductase | NAD + (2S)-propane-1,2-diol ⇌ H+ + NADH + L-Lactaldehyde | cytosol | 1.1.1.77 | gnl_DSMZ_unitig_0_quiver_consensus_2879521_2878382 | -
(R)-Propane-1,2-diol:NAD+ oxidoreductase | NAD + (R)-1,2-Propanediol ⇌ H+ + NADH + D-Lactaldehyde | cytosol | 1.1.1.77 | gnl_DSMZ_unitig_0_quiver_consensus_2879521_2878382 | -
(R)-Lactaldehyde:NAD+ 2-oxidoreductase | H2O + NAD + D-Lactaldehyde → 2 H+ + NADH + D-Lactate | cytosol | 1.2.1.47 | gnl_DSMZ_unitig_0_quiver_consensus_1021411_1022826 or gnl_DSMZ_unitig_0_quiver_consensus_1032977_1034404 or gnl_DSMZ_unitig_0_quiver_consensus_1567967_1566525 or gnl_DSMZ_unitig_0_quiver_consensus_2459018_2457528 or gnl_DSMZ_unitig_0_quiver_consensus_2879809_2881311 or gnl_DSMZ_unitig_0_quiver_consensus_3071881_3070472 or gnl_DSMZ_unitig_0_quiver_consensus_3193510_3192083 | -
(R)-Lactate:ferricytochrome-c 2-oxidoreductase | 2 Cytochrome c3+ + D-Lactate → 2 H+ + Pyruvate + 2 Cytochrome c2+ | cytosol | 1.1.2.4 | gnl_DSMZ_unitig_0_quiver_consensus_2585702_2586973 | -
(R)-Lactaldehyde:NAD+ oxidoreductase | NAD + D-Lactaldehyde ⇌ H+ + NADH + 2-Oxopropanal | cytosol | 1.1.1.21, 1.1.1.139 | gnl_DSMZ_unitig_0_quiver_consensus_3015558_3014731 or gnl_DSMZ_unitig_0_quiver_consensus_3145534_3146394 | -

Subsystem: methylglyoxal degradation VI